AGORA2 Staphylococcus aureus M0769: Methionine and cysteine metabolism
Organism: Staphylococcus aureus M0769
19 reactions and 20 genes.

1. Methyltransferase, EC 2.1.1.-
   5 Methyltetrahydropteroyltri L glutamate + S-Adenosyl-L-homocysteine + proton ⇌ S-Adenosyl-L-methionine + Tetrahydropteroyltri L glutamate  (cytosol)
   Genes: U3C_RS05540
   MetaNetX MNXR29256

2. S-adenosylhomocysteine nucleosidase reversible, EC 3.2.2.9
   S-Adenosyl-L-homocysteine + Water ⇌ Adenine + S-Ribosyl-L-homocysteine  (cytosol)
   Genes: U3C_RS11465 and U3C_RS11465
   MetaNetX MNXR579

3. S-ribosylhomocysteine cleavage enzyme, EC 4.4.1.21
   S-Ribosyl-L-homocysteine → 4,5-dihydroxy-2,3-pentanedione + L-homocysteine  (cytosol)
   Genes: U3C_RS14460
   MetaNetX MNXR4623

4. Cystathionine Beta-Synthase, EC 4.2.1.22
   L-homocysteine + L-serine → L-cystathionine + Water  (cytosol)
   Genes: 1158695.3.381_8.peg or 1158695.3.436_5.peg
   Rhea 10115; KEGG R01290; MetaNetX MNXR97019

5. Cystathionine G-Lyase, EC 4.4.1.1
   L-cystathionine + Water → 2-Oxobutanoate + L-cysteine + Ammonium  (cytosol)
   Genes: U3C_RS05915
   Rhea 14008; KEGG R01001; MetaNetX MNXR97012

6. O-succinylhomoserine lyase (elimination), reversible, EC 4.2.99.9
   Water + O-Succinyl-L-homoserine ⇌ 2-Oxobutanoate + proton + Ammonium + Succinate  (cytosol)
   Genes: U3C_RS05555
   MetaNetX MNXR84197

7. O-succinylhomoserine lyase reversible, EC 4.2.99.9
   L-cysteine + O-Succinyl-L-homoserine ⇌ L-cystathionine + proton + Succinate  (cytosol)
   Genes: U3C_RS05555
   MetaNetX MNXR15065

8. cystathionine b-lyase, EC 4.4.1.8
   L-cystathionine + Water → L-homocysteine + Ammonium + Pyruvate  (cytosol)
   Genes: U3C_RS05550
   MetaNetX MNXR93712

9. Methionine Synthase, EC 2.1.1.13
   5-Methyltetrahydrofolate + L-homocysteine → proton + L-methionine + 5,6,7,8-Tetrahydrofolate  (cytosol)
   Rhea 11175; KEGG R00946; MetaNetX MNXR101481

10. Methionine Adenosyltransferase, EC 2.5.1.6
   ATP + Water + L-methionine → S-Adenosyl-L-methionine + hydrogenphosphate + Diphosphate  (cytosol)
   Genes: U3C_RS12435
   Rhea 21083; KEGG R00177; MetaNetX MNXR101407

11. L-methionine-S-oxide reductase, reversible, EC 1.8.4.13, 1.8.4.14
   L-Methionine Sulfoxide + Reduced thioredoxin ⇌ Water + L-methionine + Oxidized thioredoxin  (cytosol)
   Genes: U3C_RS10625 or U3C_RS17050
   MetaNetX MNXR83306

12. cysteine synthase (Thiosulfate), EC 2.5.1.47
   O-Acetyl-L-serine + Reduced thioredoxin + thiosulfate(2-) ⇌ Acetate + L-cysteine + proton + Sulfite + Oxidized thioredoxin  (cytosol)
   Genes: U3C_RS04375 or U3C_RS06190
   MetaNetX MNXR82091

13. Cysteine Desulfhydrase, EC 4.4.1.1
   L-cysteine + Water → Hydrogen sulfide + Ammonium + Pyruvate  (cytosol)
   Genes: U3C_RS05915 or U3C_RS05550
   MetaNetX MNXR82085

14. cysteine synthase, EC 2.5.1.47
   O-Acetyl-L-serine + Hydrogen sulfide → Acetate + L-cysteine + proton  (cytosol)
   Genes: 1158695.3.381_8.peg or 1158695.3.436_5.peg
   MetaNetX MNXR30965

15. O-Acetyl-L-homoserine succinate-lyase (adding cysteine), EC 2.5.1.48
   O-Acetyl-L-homoserine + L-cysteine → Acetate + L-cystathionine + proton  (cytosol)
   Genes: 1158695.3.305.peg
   MetaNetX MNXR79604

16. 5 methyltetrahydropteroyltriglutamate homocysteine S methyltransferase, EC 2.1.1.14
   5 Methyltetrahydropteroyltri L glutamate + L-homocysteine → L-methionine + Tetrahydropteroyltri L glutamate  (cytosol)
   Genes: 1158695.3.302_18.peg
   MetaNetX MNXR7613

17. homoserine O-trans-acetylase, EC 2.3.1.31
   Acetyl-CoA + L-homoserine ⇌ O-Acetyl-L-homoserine + Coenzyme A  (cytosol)
   Genes: 1158695.3.2628.peg
   MetaNetX MNXR3046

18. Serine acetyltransferase (EC 2.3.1.30)
   Acetyl-CoA + L-serine → O-Acetyl-L-serine + Coenzyme A  (cytosol)
   Genes: 1158695.3.1274_3.peg or 1158695.3.452_1.peg
   MetaNetX MNXR4808

19. L-Serine Ammonia-Lyase Ec:4.3.1.17
   L-serine → Ammonium + Pyruvate  (cytosol)
   Genes: U3C_RS16400 and U3C_RS16405
   MetaNetX MNXR84190

Genes: U3C_RS05540, U3C_RS11465, U3C_RS05915, U3C_RS05550, 1158695.3.381_8.peg, 1158695.3.436_5.peg, U3C_RS04375, U3C_RS06190, 1158695.3.2628.peg, U3C_RS12435, 1158695.3.305.peg, U3C_RS10625, U3C_RS17050, 1158695.3.302_18.peg, U3C_RS14460, 1158695.3.1274_3.peg, 1158695.3.452_1.peg, U3C_RS05555, U3C_RS16400, U3C_RS16405